Pentose and glucuronate interconversions in Escherichia coli TW10509
Subsystem of AGORA2 Escherichia coli TW10509, a genome-scale metabolic model of Escherichia coli TW10509, version 2.01. It holds 16 reactions and 17 genes.

1. arabinose-5-phosphate isomerase, EC 5.3.1.13
   D-ribulose 5-phosphate(2-) ⇌ D-Arabinose 5-phosphate  (cytosol)
   Genes: ERFG_RS22040 or ERFG_RS22880 or ERFG_RS24065
   MetaNetX MNXR300

2. altronate hydrolase, EC 4.2.1.7
   D-Altronate → 2-Dehydro-3-deoxy-D-gluconate + H2O  (cytosol)
   Genes: ERFG_RS23565
   MetaNetX MNXR686

3. 2-dehydro-3-deoxygluconokinase, EC 2.7.1.178, 2.7.1.45
   2-Dehydro-3-deoxy-D-gluconate + ATP → 2-Dehydro-3-deoxy-D-gluconate 6-phosphate + ADP + H+  (cytosol)
   Genes: ERFG_RS04395

4. L-arabinose isomerase, EC 5.3.1.4
   L-arabinose ⇌ L-Ribulose  (cytosol)
   Genes: ERFG_RS07865
   MetaNetX MNXR5440

5. glucuronate isomerase (D-glucuronate), EC 5.3.1.12
   D-glucuronate ⇌ D-Fructuronate  (cytosol)
   Genes: ERFG_RS23570
   MetaNetX MNXR2849

6. Mannonate oxidoreductase, EC 1.1.1.57
   D-Mannonate + NAD+ ⇌ D-Fructuronate + H+ + NADH  (cytosol)
   Genes: ERFG_RS15605 or ERFG_RS07195
   MetaNetX MNXR3421

7. glucuronate isomerase (D-galacturonate), EC 5.3.1.12
   D-Galacturonate ⇌ D-Tagaturonate  (cytosol)
   Genes: ERFG_RS23570
   MetaNetX MNXR84894

8. tagaturonate reductase, EC 1.1.1.58
   D-Altronate + NAD+ ⇌ H+ + NADH + D-Tagaturonate  (cytosol)
   Genes: ERFG_RS15500
   MetaNetX MNXR4977

9. 3-keto-L-gulonate 6-phosphate decarboxylase, EC 4.1.1.85
   3-keto-L-gulonate-6-phosphate + H+ → CO2 + L-Xylulose 5-phosphate  (cytosol)
   Genes: ERFG_RS06560
   MetaNetX MNXR3177

10. L-ribulose-5-phosphate 3-epimerase, EC 5.1.3.22, 5.-.-.-
   L-Ribulose 5-phosphate ⇌ L-Xylulose 5-phosphate  (cytosol)
   Genes: 656449.3.4540_38.peg
   MetaNetX MNXR5347

11. D-mannonate hydrolyase, EC 4.2.1.8
   D-Mannonate → 2-Dehydro-3-deoxy-D-gluconate + H2O  (cytosol)
   Genes: ERFG_RS07190
   MetaNetX MNXR3617

12. L-ribulose-phosphate 4-epimerase, EC 5.1.3.4
   L-Ribulose 5-phosphate ⇌ D-xylulose 5-phosphate(2-)  (cytosol)
   Genes: ERFG_RS07860
   MetaNetX MNXR4588

13. Rhamnulokinase, EC 2.7.1.5
   ATP + L-xylulose ⇌ ADP + H+ + L-Xylulose 1-phosphate  (cytosol)
   Genes: ERFG_RS01070
   MetaNetX MNXR73818

14. xylose isomerase, EC 5.3.1.5
   aldehydo-D-xylose ⇌ D-xylulose  (cytosol)
   Genes: ERFG_RS04620
   MetaNetX MNXR93714

15. 3-Dehydro-L-gulonate:NAD+ 2-oxidoreductase, EC 1.1.1.130
   3-dehydro-L-gulonate + NADP+ ⇌ (4R,5S)-4,5,6-trihydroxy-2,3-dioxohexanoate + H+ + NADPH  (cytosol)
   Genes: ERFG_RS04665
   MetaNetX MNXR5409

16. 2,3 dioxo-L-gulonate reductase, EC 1.1.1.-
   (4R,5S)-4,5,6-trihydroxy-2,3-dioxohexanoate + H+ + NADH → 3-dehydro-L-gulonate + NAD+  (cytosol)
   Genes: ERFG_RS04665
   MetaNetX MNXR1722

Genes: ERFG_RS04665, ERFG_RS22040, ERFG_RS22880, ERFG_RS24065, ERFG_RS23565, ERFG_RS07865, ERFG_RS04395, ERFG_RS23570, ERFG_RS06560, ERFG_RS15605, ERFG_RS07195, ERFG_RS07190, 656449.3.4540_38.peg, ERFG_RS07860, ERFG_RS01070, ERFG_RS15500, ERFG_RS04620